One subsystem of KBase model GCF_001042675.1, a genome-scale metabolic model of Parascardovia denticolens DSM 10105 = JCM 12538: 7 reactions and 4 genes.
The model file names no subsystems; reactions are grouped by the subsystem or pathway that their identifiers have in BiGG, VMH, KEGG or MetaCyc, so a group may be only a fragment of its pathway.

reaction | equation | compartment | EC | gene rule | PMID
Undecaprenyl-diphosphate phosphohydrolase | H2O + Bactoprenyl diphosphate -> Phosphate + 2 H+ + Undecaprenylphosphate | cytosol | 3.6.1.27 | - | -
UDPMurAc(oyl-L-Ala-D-gamma-Glu-L-Lys-D-Ala-D-Ala):undecaprenyl-phosphate phospho-N-acetylmuramoyl-pentapeptide-transferase | Undecaprenylphosphate + UDPMurAc(oyl-L-Ala-D-gamma-Glu-L-Lys-D-Ala-D-Ala) <-> UMP + MurAc(oyl-L-Ala-D-gamma-Glu-L-Lys-D-Ala-D-Ala)-diphospho- undecaprenol | cytosol | 2.7.8.13 | PSDT_RS03250 | -
UDP-N-acetylmuramoyl-L-alanyl-gamma-D-glutamyl-meso-2,6-diaminopimeloyl-D-alanyl-D-alanine:undecaprenyl-phosphate phospho-N-acetylmuramoyl-pentapeptide-transferase | Undecaprenylphosphate + UDP-N-acetylmuramoyl-L-alanyl-D-glutamyl-6-carboxy-L-lysyl-D-alanyl- D-alanine <-> UMP + Undecaprenyl-diphospho-N-acetylmuramoyl-L-alanyl-D-glutamyl-meso-2-6-diaminopimeloyl-D-alanyl-D-alanine | cytosol | 2.7.8.13 | PSDT_RS03250 | -
UDP-N-acetyl-D-glucosamine:undecaprenyl-diphospho-N-acetylmuramoyl-L-alanyl-gamma-D-glutamyl-meso-2,6-diaminopimeloyl-D-alanyl-D-alanine 4-beta-N-acetylglucosaminlytransferase | UDP-N-acetylglucosamine + Undecaprenyl-diphospho-N-acetylmuramoyl-L-alanyl-D-glutamyl-meso-2-6-diaminopimeloyl-D-alanyl-D-alanine <-> UDP + Undecaprenyl-diphospho-N-acetylmuramoyl--N-acetylglucosamine-L-ala-D-glu-meso-2-6-diaminopimeloyl-D-ala-D-ala | cytosol | 2.4.1.227 | PSDT_RS03265 | -
Undecaprenyl-diphospho-N-acetylmuramoyl-(N-acetylglucosamine)- | ATP + NH3 + Undecaprenyl-diphospho-N-acetylmuramoyl--N-acetylglucosamine-L-ala-D-glu-meso-2-6-diaminopimeloyl-D-ala-D-ala -> ADP + Phosphate + H+ + Undecaprenyl-diphospho-N-acetylmuramoyl-(N-acetylglucosamine)-L-alanyl-D-glutaminyl-meso-2,6-diaminopimeloyl-D-alanyl-D-alanine | cytosol | 6.3.1.2 | PSDT_RS04985 and PSDT_RS02515 | -
UDP-N-acetyl-D-glucosamine:N-acetyl-alpha-D-muramyl(oyl-L-Ala-gamma-D-Glu-L-Lys-D-Ala-D-Ala)-diphosphoundecaprenol 4-beta-N-acetylglucosaminlytransferase | UDP-N-acetylglucosamine + MurAc(oyl-L-Ala-D-gamma-Glu-L-Lys-D-Ala-D-Ala)-diphospho- undecaprenol <-> UDP + Undecaprenyl-diphospho-N-acetylmuramoyl-(N-acetylglucosamine)-L-alanyl-gamma-D-glutamyl-L-lysyl-D-alanyl-D-alanine | cytosol | 2.4.1.227 | PSDT_RS03265 | -
Undecaprenyl-diphospho-N-acetylmuramoyl-(N-acetylglucosamine)-L-alanyl-gamma-D-glutamyl-L-lysyl-D-alanyl-D-alanine:ammonia ligase (ADP-forming) | ATP + NH3 + Undecaprenyl-diphospho-N-acetylmuramoyl-(N-acetylglucosamine)-L-alanyl-gamma-D-glutamyl-L-lysyl-D-alanyl-D-alanine -> ADP + Phosphate + H+ + Undecaprenyl-diphospho-N-acetylmuramoyl-(N-acetylglucosamine)-L-alanyl-D-isoglutaminyl-L-lysyl-D-alanyl-D-alanine | cytosol | 6.3.5.- | PSDT_RS04985 and PSDT_RS02515 | -

Subsystem: Peptidoglycan biosynthesis